1247414.3 (emmamglass/Bacterial_Pathogens_GENRE_Database): genome-scale metabolic model of Neisseria gonorrhoeae NG-k51.05
File 1247414.3.sbml in the GitHub repository emmamglass/Bacterial_Pathogens_GENRE_Database.

The model has 1075 reactions, 1174 metabolites and 798 genes. Metabolites by compartment: cytosol 1136, extracellular 38.
The model file names no subsystems; reactions are grouped by the subsystem or pathway that their identifiers have in BiGG, VMH, KEGG or MetaCyc, so a group may be only a fragment of its pathway.

Subsystems (reactions, genes):
- Reactions with no subsystem: 132, 132
- Purine metabolism: 72, 86
- Pyrimidine metabolism: 50, 64
- Fatty acid biosynthesis: 42, 16
- Exchange and demand reactions: 39, 0
- Transport: 34, 0
- Arginine and proline metabolism: 24, 23
- Cysteine and methionine metabolism: 22, 36
- Porphyrin and chlorophyll metabolism: 22, 29
- Aminoacyl-tRNA biosynthesis: 21, 30
- Glycolysis / Gluconeogenesis: 21, 33
- Metabolism of xenobiotics by cytochrome P450: 20, 5
- Lipopolysaccharide biosynthesis: 20, 25
- Folate biosynthesis: 19, 15
- Glycine, serine and threonine metabolism: 19, 25
- Ubiquinone and other terpenoid-quinone biosynthesis: 19, 19
- Alanine, aspartate and glutamate metabolism: 19, 21
- Phenylalanine, tyrosine and tryptophan biosynthesis: 19, 25
- Glycerophospholipid metabolism: 18, 14
- Valine, leucine and isoleucine biosynthesis: 17, 12
- Pentose phosphate pathway: 16, 16
- Valine, leucine and isoleucine degradation: 16, 7
- One carbon pool by folate: 15, 12
- Nicotinate and nicotinamide metabolism: 14, 20
- Pantothenate and CoA biosynthesis: 13, 12
- Amino sugar and nucleotide sugar metabolism: 12, 14
- Terpenoid backbone biosynthesis: 12, 11
- Citrate cycle (TCA cycle): 12, 21
- Pyruvate metabolism: 11, 15
- Lysine biosynthesis: 10, 14
- Nitrogen metabolism: 10, 16
- Histidine metabolism: 10, 12
- Vitamin B6 metabolism: 10, 7
- Glutathione metabolism: 9, 10
- Carotenoid biosynthesis: 9, 5
- Riboflavin metabolism: 9, 9
- Thiamine metabolism: 9, 12
- Glyoxylate and dicarboxylate metabolism: 8, 19
- Methane metabolism: 8, 9
- Peptidoglycan biosynthesis: 7, 13
- Fatty Acid Degradation: 7, 7
- Biotin metabolism: 7, 9
- Fatty acid elongation: 7, 1
- Phenylalanine metabolism: 6, 8
- Streptomycin biosynthesis: 6, 8
- Tyrosine metabolism: 6, 6
- Tryptophan metabolism: 6, 6
- Propanoate metabolism: 6, 8
- Selenocompound metabolism: 6, 17
- Glucosinolate biosynthesis: 6, 1
- Chlorocyclohexane and chlorobenzene degradation: 5, 2
- Biosynthesis of ansamycins: 5, 5
- Fructose and mannose metabolism: 5, 6
- Starch and sucrose metabolism: 5, 10
- Drug metabolism - other enzymes: 5, 4
- Limonene and pinene degradation: 5, 2
- Drug metabolism - cytochrome P450: 4, 5
- Toluene degradation: 4, 3
- Glycerolipid metabolism: 4, 9
- beta-Alanine metabolism: 4, 4
- Sulfur metabolism: 4, 4
- Aminobenzoate degradation: 4, 5
- Lysine degradation: 4, 3
- Cyanoamino acid metabolism: 3, 3
- Taurine and hypotaurine metabolism: 3, 6
- fatty acid beta-oxidation II (peroxisome): 3, 2
- Inositol phosphate metabolism: 3, 2
- Phenylpropanoid biosynthesis: 3, 3
- Nitrotoluene degradation: 3, 1
- Benzoate degradation: 3, 3
- D-Glutamine and D-glutamate metabolism: 3, 4
- Monoterpenoid biosynthesis: 3, 1
- Biosynthesis of 12-, 14- and 16-membered macrolides: 3, 1
- Ether lipid metabolism: 2, 1
- alpha-Linolenic acid metabolism: 2, 1
- Fluorobenzoate degradation: 2, 2
- Carbon fixation in photosynthetic organisms: 2, 2
- Galactose metabolism: 2, 5
- Chloroalkane and chloroalkene degradation: 2, 5
- Naphthalene degradation: 2, 3
- molybdenum cofactor biosynthesis: 2, 4
- Sphingolipid metabolism: 2, 2
- D-Alanine metabolism: 2, 3
- Butanoate metabolism: 2, 2
- Lipoic acid metabolism: 2, 1
- Styrene degradation: 2, 2
- Pentose and glucuronate interconversions: 2, 2
- Arachidonic acid metabolism: 1, 1
- Linoleic acid metabolism: 1, 1
- Retinol metabolism: 1, 3
- cyanate degradation: 1, 2
- Biosynthesis of type II polyketide backbone: 1, 1
- superpathway of seleno-compound metabolism: 1, 3
- C5-Branched dibasic acid metabolism: 1, 2
- Xylene degradation: 1, 1
- Kdo transfer to lipid IVA III (Chlamydia): 1, 3
- Biosynthesis of unsaturated fatty acids: 1, 3
- Cutin, suberine and wax biosynthesis: 1, 1
- Caprolactam degradation: 1, 1
- Glycosphingolipid biosynthesis - ganglio series: 1, 2
- enterobacterial common antigen biosynthesis: 1, 1
- pyruvate fermentation to acetate and lactate I: 1, 5
- Penicillin and cephalosporin biosynthesis: 1, 1
- superpathway of cytosolic glycolysis (plants), pyruvate dehydrogenase and TCA cycle: 1, 5
- Butirosin and neomycin biosynthesis: 1, 2
- glycerol degradation V: 1, 1
- superpathway of (Kdo)2-lipid A biosynthesis: 1, 1
- Steroid hormone biosynthesis: 1, 1
- unsaturated, even numbered fatty acid beta-oxidation: 1, 1
- Zeatin biosynthesis: 1, 1
- lovastatin biosynthesis: 1, 0
- L-lysine biosynthesis I: 1, 0
- hydrogen sulfide biosynthesis II (mammalian): 1, 0
- histamine degradation: 1, 0

Biomass reaction Biomass Reaction: 0.4 Protein biosynthesis + 0.15 RNA transcription + 0.05 DNA replication + 0.05 Lipid + 0.2 Cofactor Pool + 20 H2O + 20 ATP => Biomass + 20 ADP + 20 Phosphate